Model Exported from COBRA Toolbox (emilpaulitz/PCM): Butanoate metabolism
Organism: Arabidopsis thaliana
4 reactions and 14 genes.

1. succinate:quinone oxidoreductase (R02164), EC 1.3.5.1
   Quinone + Succinate -> 2 H+, proton + Fumarate + Hydroquinone  (chloroplast)
   Genes: LOC100502233 or LOC115874042
   Note: Imported from aragem model, gpr from Uniprot

2. 4-aminobutanoate:2-oxoglutarate aminotransferase (R01648), EC 2.6.1.19
   alpha-Ketoglutarate, 2-Oxoglutarate + H+, proton + 4-Aminobutanoate <-> Glutamate + Succinate semialdehyde  (chloroplast)
   Genes: Potri.016G018500 or Potri.006G020900
   Note: Evidence and GPR from Uniprot or BRENDA

3. L-glutamate 1-carboxy-lyase (4-aminobutanoate-forming) (R00261), EC 4.1.1.15
   Glutamate + H+, proton -> CO2, carbon dioxide + 4-Aminobutanoate  (chloroplast)
   Genes: Potri.T059300 or Potri.010G100500 or Potri.T059200 or Potri.008G141100 or Potri.004G075300 or Potri.004G075200 or Potri.012G039000
   Note: Evidence and GPR from Uniprot or BRENDA

4. succinate-semialdehyde:NAD+ oxidoreductase (R00713), EC 1.2.1.16, 1.2.1.24
   H2O, water + NAD+ + Succinate semialdehyde -> NADH + H+, proton + Succinate  (chloroplast)
   Genes: Potri.016G102000 or Potri.010G174000 or Potri.008G081900
   Note: Evidence and GPR from Uniprot or BRENDA